GCF_964241105.1 (pascalaldo/bigg_models_data): Cell Envelope Biosynthesis, Cellulose Metabolism
Organism: an organism or community that the file does not name
3 reactions.
The model file names no subsystems; reactions are grouped by the subsystem or pathway that their identifiers have in BiGG, VMH, KEGG or MetaCyc, so a group may be only a fragment of its pathway.

1. Cellulose synthase  UDP forming
   H2O [cytosol] + 4 UDPglucose [cytosol] → Cellulose (n=4 repeating units) [periplasm] + 4 H+ [cytosol] + 4 UDP [cytosol]

2. Endo 1 4 D glucanase cellolose
   Cellulose (n=4 repeating units) + H2O → 2 Cellobiose  (periplasm)

3. Beta glucosidase  periplasmic
   Cellobiose + H2O → 2 D-Glucose  (periplasm)